# Cardiolipin Biosynthesis CL(13:0/15:0/15:0/i-17:0) (SMP0225887)

Organism: Homo sapiens
Category: Metabolite Pathway / Metabolic

## Description
Cardiolipin (CL) is an important component of the inner mitochondrial membrane where it constitutes about 20% of the total lipid composition. It is essential for the optimal function of numerous enzymes that are involved in mitochondrial energy metabolism (Wikipedia). Cardiolipin biosynthesis occurs mainly in the mitochondria, but there also exists an alternative synthesis route for CDP-diacylglycerol that takes place in the endoplasmic reticulum. This second route may supplement this pathway. All membrane-localized enzymes are coloured dark green in the image. First, dihydroxyacetone phosphate (or glycerone phosphate) from glycolysis is used by the cytosolic enzyme glycerol-3-phosphate dehydrogenase [NAD(+)] to synthesize sn-glycerol 3-phosphate. Second, the mitochondrial outer membrane enzyme glycerol-3-phosphate acyltransferase esterifies an acyl-group to the sn-1 position of sn-glycerol 3-phosphate to form 1-acyl-sn-glycerol 3-phosphate (lysophosphatidic acid or LPA). Third, the enzyme 1-acyl-sn-glycerol-3-phosphate acyltransferase converts LPA into phosphatidic acid (PA or 1,2-diacyl-sn-glycerol 3-phosphate) by esterifying an acyl-group to the sn-2 position of the glycerol backbone. PA is then transferred to the inner mitochondrial membrane to continue cardiolipin synthesis. Fourth, magnesium-dependent phosphatidate cytidylyltransferase catalyzes the conversion of PA into CDP-diacylglycerol. Fifth, CDP-diacylglycerol--glycerol-3-phosphate 3-phosphatidyltransferase synthesizes phosphatidylglycerophosphate (PGP). Sixth, phosphatidylglycerophosphatase and protein-tyrosine phosphatase dephosphorylates PGP to form phosphatidylglycerol (PG). Last, cardiolipin synthase catalyzes the synthesis of cardiolipin by transferring a phosphatidyl group from a second CDP-diacylglycerol to PG. It requires a divalent metal cation cofactor.

## Reactions among these elements
1. Dihydroxyacetone phosphate + NADH => Glycerol 3-phosphate + NAD; catalyst: Glycerol-3-phosphate dehydrogenase [NAD(+)], cytoplasmic (GPD1)

## Proteins
Glycerol-3-phosphate dehydrogenase [NAD(+)], cytoplasmic (GPD1, P21695); 1-Acyl-sn-glycerol-3-phosphate acyltransferase epsilon (AGPAT5, Q9NUQ2); Phosphatidate cytidylyltransferase 2 (CDS2, O95674); CDP-diacylglycerol--glycerol-3-phosphate 3-phosphatidyltransferase, mitochondrial (PGS1, Q32NB8); Phosphatidylglycerophosphatase and protein-tyrosine phosphatase 1 (PTPMT1, Q8WUK0); Cardiolipin synthase (CRLS1, Q9UJA2); Glycerol-3-phosphate acyltransferase

## Genes in the diagram
GPAM

## Metabolites
Coenzyme A; Cytidine monophosphate; Cytidine triphosphate; Dihydroxyacetone phosphate; Glycerol 3-phosphate; Hydrogen Ion; NAD; NADH; Pentadecanoyl-CoA; PG(16:0/16:0); Phosphate; Pyrophosphate; Tridecanoyl-CoA; Water

## References
PMID 16678169, PMID 21173190, PMID 22409430, PMID 18238778, PMID 24549054, PMID 7772607, PMID 14702039, PMID 17974005